# Phenylalanine metabolism - Salmonella enterica subsp. enterica serovar Enteritidis P125109
KEGG pathway set00360
Organism: Salmonella enterica subsp. enterica serovar Enteritidis P125109 (Prokaryotes > Bacteria > Enterobacteria > Salmonella)
The steps and any description are KEGG's general ones. This genome's genes are matched to them by orthology.
Class: Metabolism > Amino acid metabolism

Reactions:
Phenylpyruvate <=> L-Phenylalanine. L-Phenylalanine + 2-Oxoglutarate <=> Phenylpyruvate + L-Glutamate (R00694, EC 2.6.1.1, 2.6.1.57, 2.6.1.9). Catalysed by aspartate aminotransferase: aspC (SEN0902); histidinol-phosphate aminotransferase: hisC (SEN2072); aromatic-amino-acid transaminase: tyrB (SEN4017).
D-Phenylalanine => Phenylpyruvate. D-Phenylalanine + H2O + Quinone <=> Phenylpyruvate + Ammonia + Hydroquinone (R01374, EC 1.4.5.1). Catalysed by D-amino-acid dehydrogenase: dadA (SEN1234).
Phenylacetaldehyde <=> Phenylacetic acid. Phenylacetaldehyde + NAD+ + H2O <=> Phenylacetic acid + NADH + H+ (R02536, EC 1.2.1.39). Catalysed by phenylacetaldehyde dehydrogenase: SEN2972.
L-Phenylalanine => N-Acetyl-L-phenylalanine. Acetyl-CoA + L-Phenylalanine <=> CoA + N-Acetyl-L-phenylalanine (R00693, EC 2.3.1.53). Catalysed by L-phenylalanine/L-methionine N-acetyltransferase: yhhY (SEN3369).
L-Phenylalanine => 2-Phenylacetamide. L-Phenylalanine + Oxygen <=> 2-Phenylacetamide + CO2 (R00698, EC 1.11.1.21). Catalysed by catalase-peroxidase: katG (SEN3900).
